One subsystem of blankName (saracardoso/Metabolic_Models), a genome-scale metabolic model of Homo sapiens: 29 reactions and 61 genes.

1. MAR02439, EC 1.13.11.45
   linoleate + O2 => 11-HpODE  (cytosol)
   Evidence: PMID 11686005

2. MAR02440, EC 1.13.11.12, 1.13.11.33
   linoleate + O2 => 13(S)-HPODE  (cytosol)
   Genes: ALOX15 or ALOX15B Closed in the default model.

3. MAR02441, EC 1.11.1.9
   13(S)-HPODE + H+ + NADPH => 13(S)-HODE + H2O + NADP+  (cytosol)
   Genes: GPX7 or PRDX6 or GPX8 or GPX4 or GPX2 or GPX6 or GPX3 or GPX5 or GPX1

4. MAR02442
   13(S)-HPODE + H2O <=> 4-hydroperoxy-2-nonenal + nonanoic acid  (cytosol)
   Evidence: PMID 11408659, 11686005

5. MAR02453
   4-hydroperoxy-2-nonenal <=> 4-oxo-2-nonenal + H2O  (cytosol)
   Evidence: PMID 11408659, 11686005

6. MAR02451
   1-hydroperoxy-8-carboxyoctyl-3,4-epoxynon-(2E)-enyl-ether <=> 4-oxo-2-nonenal + azelaic acid + 3 H+  (cytosol)
   Evidence: PMID 11686005, 11408659

7. MAR02452
   1-hydroperoxy-8-carboxyoctyl-3,4-epoxynon-(2E)-enyl-ether <=> 3,4-epoxynonanal + azelaic acid + H+  (cytosol)
   Evidence: PMID 11686005, 11408659

8. MAR02454
   3,4-epoxynonanal <=> 4-hydroxy-2-nonenal  (cytosol)
   Evidence: PMID 11686005, 11408659

9. MAR02443
   13(S)-HPODE + ferricytochrome C + H+ <=> 13-oxy-radical-octadecadienoate + ferrocytochrome C + H2O  (cytosol)

10. MAR02445
   12,13-epoxylinoleic acid-radical <=> 13-oxy-radical-octadecadienoate  (cytosol)
   Evidence: PMID 11742529

11. MAR02447
   12,13-epoxy-9-alkoxy-(10E)-octadecenoate + ferricytochrome C + H2O <=> 12,13-epoxy-9-hydroperoxy-(10E)-octadecenoate + ferrocytochrome C + H+  (cytosol)

12. MAR02446
   12,13-epoxy-9-hydroperoxy-(10E)-octadecenoate + monodehydroascorbate <=> 12,13-epoxylinoleic acid-radical + ascorbate + O2  (cytosol)
   Evidence: PMID 11742529

13. MAR02455, EC 1.14.14.1
   H+ + linoleate + NADPH + O2 => 9(10)-EpOME + H2O + NADP+  (cytosol)
   Genes: CYP3A43 or CYP2D6 or CYP3A5 or CYP2C18 or CYP2E1 or CYP2J2 or CYP19A1 or CYP1B1 or CYP2C9 or CYP2C8 or CYP1A1 or CYP1A2 or CYP4B1 or CYP2U1 or CYP3A4 or CYP3A7 or CYP2C19 or CYP2S1 or CYP4F11 or CYP4Z1 or CYP4F12 or CYP4X1 or CYP4F8 or CYP2B6 or CYP2F1 or CYP2A13 or CYP2A7 or CYP2A6 Closed in the default model.

14. MAR02459, EC 3.3.2.9, 3.3.2.10
   9(10)-EpOME + H2O <=> 9,10-hydroxyoctadec-12(Z)-enoate  (cytosol)
   Genes: EPHX2 or EPHX1
   Evidence: PMID 10933884

15. MAR02463, EC 2.4.1.17
   10-hydroxy-octadec-(12Z)-enoate-9-beta-D-glucuronide + H+ + UDP <=> 9,10-hydroxyoctadec-12(Z)-enoate + UDP-glucuronate  (cytosol)
   Genes: UGT2B10 or UGT2A3 or UGT2B28 or UGT3A1 or UGT2B4 or UGT1A6 or UGT3A2 or UGT2B7 or UGT2A1 or UGT2B15 or UGT2B17 or UGT2B11 or UGT1A5 or UGT1A9 or UGT1A1 or UGT1A8 or UGT1A10 or UGT1A3 or UGT1A7 or UGT1A4
   Evidence: PMID 10933884

16. MAR02467, EC 2.4.1.17
   12,13-hydroxyoctadec-9(z)-enoate + UDP-glucuronate <=> 12-hydroxy-13-O-D-glucuronoside-octadec-(9Z)-enoate + H+ + UDP  (cytosol)
   Genes: UGT2B10 or UGT2A3 or UGT2B28 or UGT3A1 or UGT2B4 or UGT1A6 or UGT3A2 or UGT2B7 or UGT2A1 or UGT2B15 or UGT2B17 or UGT2B11 or UGT1A5 or UGT1A9 or UGT1A1 or UGT1A8 or UGT1A10 or UGT1A3 or UGT1A7 or UGT1A4
   Evidence: PMID 10933884

17. MAR02469, EC 2.4.1.17
   12,13-hydroxyoctadec-9(z)-enoate + UDP-glucuronate <=> 12-O-D-glucuronoside-13-hydroxyoctadec-(9Z)-enoate + H+ + UDP  (cytosol)
   Genes: UGT2B10 or UGT2A3 or UGT2B28 or UGT3A1 or UGT2B4 or UGT1A6 or UGT3A2 or UGT2B7 or UGT2A1 or UGT2B15 or UGT2B17 or UGT2B11 or UGT1A5 or UGT1A9 or UGT1A1 or UGT1A8 or UGT1A10 or UGT1A3 or UGT1A7 or UGT1A4
   Evidence: PMID 10933884

18. MAR02456, EC 1.14.14.1
   H+ + linoleate + NADPH + O2 => 9(10)-EpOME + H2O + NADP+  (endoplasmic reticulum)
   Genes: CYP3A43 or CYP2D6 or CYP3A5 or CYP2C18 or CYP2E1 or CYP2J2 or CYP19A1 or CYP1B1 or CYP2C9 or CYP2C8 or CYP1A1 or CYP1A2 or CYP4B1 or CYP2U1 or CYP3A4 or CYP3A7 or CYP2C19 or CYP2S1 or CYP4F11 or CYP4Z1 or CYP4F12 or CYP4X1 or CYP4F8 or CYP2B6 or CYP2F1 or CYP2A13 or CYP2A7 or CYP2A6

19. MAR02460, EC 3.3.2.9, 3.3.2.10
   9(10)-EpOME + H2O <=> 9,10-hydroxyoctadec-12(Z)-enoate  (endoplasmic reticulum)
   Genes: EPHX2 or EPHX1
   Evidence: PMID 10933884

20. MAR02464, EC 2.4.1.17
   9,10-hydroxyoctadec-12(Z)-enoate + UDP-glucuronate => 10-hydroxy-octadec-(12Z)-enoate-9-beta-D-glucuronide + H+ + UDP  (endoplasmic reticulum)
   Genes: UGT2B10 or UGT2A3 or UGT2B28 or UGT3A1 or UGT2B4 or UGT1A6 or UGT3A2 or UGT2B7 or UGT2A1 or UGT2B15 or UGT2B17 or UGT2B11 or UGT1A5 or UGT1A9 or UGT1A1 or UGT1A8 or UGT1A10 or UGT1A3 or UGT1A7 or UGT1A4
   Evidence: PMID 10933884

21. MAR02457, EC 1.14.14.1
   H+ + linoleate + NADPH + O2 => 12(13)-EpOME + H2O + NADP+  (cytosol)
   Genes: CYP3A43 or CYP2D6 or CYP3A5 or CYP2C18 or CYP2E1 or CYP2J2 or CYP19A1 or CYP1B1 or CYP2C9 or CYP2C8 or CYP1A1 or CYP1A2 or CYP4B1 or CYP2U1 or CYP3A4 or CYP3A7 or CYP2C19 or CYP2S1 or CYP4F11 or CYP4Z1 or CYP4F12 or CYP4X1 or CYP4F8 or CYP2B6 or CYP2F1 or CYP2A13 or CYP2A7 or CYP2A6 Closed in the default model.

22. MAR02465, EC 3.3.2.9, 3.3.2.10
   12(13)-EpOME + H2O <=> 12,13-hydroxyoctadec-9(z)-enoate  (cytosol)
   Genes: EPHX2 or EPHX1
   Evidence: PMID 10933884

23. MAR02458, EC 1.14.14.1
   H+ + linoleate + NADPH + O2 => 12(13)-EpOME + H2O + NADP+  (endoplasmic reticulum)
   Genes: CYP3A43 or CYP2D6 or CYP3A5 or CYP2C18 or CYP2E1 or CYP2J2 or CYP19A1 or CYP1B1 or CYP2C9 or CYP2C8 or CYP1A1 or CYP1A2 or CYP4B1 or CYP2U1 or CYP3A4 or CYP3A7 or CYP2C19 or CYP2S1 or CYP4F11 or CYP4Z1 or CYP4F12 or CYP4X1 or CYP4F8 or CYP2B6 or CYP2F1 or CYP2A13 or CYP2A7 or CYP2A6

24. MAR02466, EC 3.3.2.9, 3.3.2.10
   12(13)-EpOME + H2O <=> 12,13-hydroxyoctadec-9(z)-enoate  (endoplasmic reticulum)
   Genes: EPHX2 or EPHX1
   Evidence: PMID 10933884

25. MAR02468, EC 2.4.1.17
   12,13-hydroxyoctadec-9(z)-enoate + UDP-glucuronate => 12-hydroxy-13-O-D-glucuronoside-octadec-(9Z)-enoate + H+ + UDP  (endoplasmic reticulum)
   Genes: UGT2B10 or UGT2A3 or UGT2B28 or UGT3A1 or UGT2B4 or UGT1A6 or UGT3A2 or UGT2B7 or UGT2A1 or UGT2B15 or UGT2B17 or UGT2B11 or UGT1A5 or UGT1A9 or UGT1A1 or UGT1A8 or UGT1A10 or UGT1A3 or UGT1A7 or UGT1A4
   Evidence: PMID 10933884

26. MAR02470, EC 2.4.1.17
   12,13-hydroxyoctadec-9(z)-enoate + UDP-glucuronate => 12-O-D-glucuronoside-13-hydroxyoctadec-(9Z)-enoate + H+ + UDP  (endoplasmic reticulum)
   Genes: UGT2B10 or UGT2A3 or UGT2B28 or UGT3A1 or UGT2B4 or UGT1A6 or UGT3A2 or UGT2B7 or UGT2A1 or UGT2B15 or UGT2B17 or UGT2B11 or UGT1A5 or UGT1A9 or UGT1A1 or UGT1A8 or UGT1A10 or UGT1A3 or UGT1A7 or UGT1A4
   Evidence: PMID 10933884

27. MAR02449
   12,13-epoxy-9-alkoxy-(10E)-octadecenoate + H2O => 9,10-12,13-diepoxy-octadecanoate + hydroxide  (cytosol)
   Evidence: PMID 11686005, 11408659

28. MAR02450
   9,10-12,13-diepoxy-octadecanoate + O2 => 1-hydroperoxy-8-carboxyoctyl-3,4-epoxynon-(2E)-enyl-ether  (cytosol)
   Evidence: PMID 11686005, 11408659

29. RE3410C, EC 4.2.1.17
   9,10-12,13-diepoxy-octadecanoate => 12,13-epoxy-9-alkoxy-(10E)-octadecenoate + H+  (cytosol)
   Evidence: PMID 11408659, 11686005 Closed in the default model.

Subsystem: Linoleate metabolism